Cardiolipin Biosynthesis CL(18:1(9Z)/22:6(4Z,7Z,10Z,13Z,16Z,19Z)/20:4(5Z,8Z,11Z,14Z)/20:4(5Z,8Z,11Z,14Z)) (SMP0029244, PW030121)

Organism: Homo sapiens
Category: Metabolic

Description:
Cardiolipin (CL) is an important component of the inner mitochondrial membrane where it constitutes about 20% of the total lipid composition. It is essential for the optimal function of numerous enzymes that are involved in mitochondrial energy metabolism. (Wikipedia) Cardiolipin biosynthesis occurs mainly in the mitochondria, but there also exists an alternative synthesis route for CDP-diacylglycerol that takes place in the endoplasmic reticulum. This second route may supplement this pathway. All membrane-localized enzymes are coloured dark green in the image. First, dihydroxyacetone phosphate (or glycerone phosphate) from glycolysis is used by the cytosolic enzyme glycerol-3-phosphate dehydrogenase [NAD(+)] to synthesize sn-glycerol 3-phosphate. Second, the mitochondrial outer membrane enzyme glycerol-3-phosphate acyltransferase esterifies an acyl-group to the sn-1 position of sn-glycerol 3-phosphate to form 1-acyl-sn-glycerol 3-phosphate (lysophosphatidic acid or LPA). Third, the enzyme 1-acyl-sn-glycerol-3-phosphate acyltransferase converts LPA into phosphatidic acid (PA or 1,2-diacyl-sn-glycerol 3-phosphate) by esterifying an acyl-group to the sn-2 position of the glycerol backbone. PA is then transferred to the inner mitochondrial membrane to continue cardiolipin synthesis. Fourth, magnesium-dependent phosphatidate cytidylyltransferase catalyzes the conversion of PA into CDP-diacylglycerol. Fifth, CDP-diacylglycerol--glycerol-3-phosphate 3-phosphatidyltransferase synthesizes phosphatidylglycerophosphate (PGP). Sixth, phosphatidylglycerophosphatase and protein-tyrosine phosphatase dephosphorylates PGP to form phosphatidylglycerol (PG). Last, cardiolipin synthase catalyzes the synthesis of cardiolipin by transferring a phosphatidyl group from a second CDP-diacylglycerol to PG. It requires a divalent metal cation cofactor.

Steps:
1. NADH + Dihydroxyacetone phosphate + Hydrogen Ion => NAD + Glycerol 3-phosphate; catalyst: Glycerol-3-phosphate dehydrogenase [NAD(+)], cytoplasmic (GPD1)
2. Oleoyl-CoA + Glycerol 3-phosphate => Coenzyme A + LPA(18:1(9Z)/0:0); catalyst: Glycerol-3-phosphate acyltransferase 1, mitochondrial (GPAM)
3. Docosahexaenoyl-CoA + LPA(18:1(9Z)/0:0) => Coenzyme A + PA(18:1(9Z)/22:6(4Z,7Z,10Z,13Z,16Z,19Z)); catalyst: 1-acyl-sn-glycerol-3-phosphate acyltransferase epsilon (AGPAT5)
4. Cytidine triphosphate + PA(18:1(9Z)/22:6(4Z,7Z,10Z,13Z,16Z,19Z)) => CDP-DG(18:1(9Z)/22:6(4Z,7Z,10Z,13Z,16Z,19Z)) + Pyrophosphate; catalyst: Phosphatidate cytidylyltransferase 2 (CDS2); EC 2.7.7.41
5. CDP-DG(18:1(9Z)/22:6(4Z,7Z,10Z,13Z,16Z,19Z)) + Glycerol 3-phosphate => Cytidine monophosphate + PGP(18:1(9Z)/22:6(4Z,7Z,10Z,13Z,16Z,19Z)); catalyst: CDP-diacylglycerol--glycerol-3-phosphate 3-phosphatidyltransferase, mitochondrial (PGS1); EC 2.7.8.5
6. Water + PGP(18:1(9Z)/22:6(4Z,7Z,10Z,13Z,16Z,19Z)) => PG(18:1(9Z)/22:6(4Z,7Z,10Z,13Z,16Z,19Z)) + Phosphate; catalyst: Phosphatidylglycerophosphatase and protein-tyrosine phosphatase 1 (PTPMT1)
7. PG(18:1(9Z)/22:6(4Z,7Z,10Z,13Z,16Z,19Z)) + CDP-DG(20:4(5Z,8Z,11Z,14Z)/20:4(5Z,8Z,11Z,14Z)) => Cytidine monophosphate + CL(18:1(9Z)/22:6(4Z,7Z,10Z,13Z,16Z,19Z)/20:4(5Z,8Z,11Z,14Z)/20:4(5Z,8Z,11Z,14Z)); catalyst: Cardiolipin synthase (CRLS1)

Linked pathways:
Glycolysis via Dihydroxyacetone phosphate

Proteins:
Phosphatidate cytidylyltransferase 2 (CDS2, O95674); Cardiolipin synthase (CRLS1, Q9UJA2); CDP-diacylglycerol--glycerol-3-phosphate 3-phosphatidyltransferase, mitochondrial (PGS1, Q32NB8); Glycerol-3-phosphate acyltransferase 1, mitochondrial (GPAM, Q9HCL2); Glycerol-3-phosphate dehydrogenase [NAD(+)], cytoplasmic (GPD1, P21695); Phosphatidylglycerophosphatase and protein-tyrosine phosphatase 1 (PTPMT1, Q8WUK0); 1-acyl-sn-glycerol-3-phosphate acyltransferase epsilon (AGPAT5, Q9NUQ2)

Metabolites:
CDP-DG(18:1(9Z)/22:6(4Z,7Z,10Z,13Z,16Z,19Z)); CDP-DG(20:4(5Z,8Z,11Z,14Z)/20:4(5Z,8Z,11Z,14Z)); CL(18:1(9Z)/22:6(4Z,7Z,10Z,13Z,16Z,19Z)/20:4(5Z,8Z,11Z,14Z)/20:4(5Z,8Z,11Z,14Z)); Coenzyme A; Cytidine monophosphate; Cytidine triphosphate; Dihydroxyacetone phosphate; Docosahexaenoyl-CoA; Glycerol 3-phosphate; Hydrogen Ion; LPA(18:1(9Z)/0:0); NAD; NADH; Oleoyl-CoA; PA(18:1(9Z)/22:6(4Z,7Z,10Z,13Z,16Z,19Z)); PG(18:1(9Z)/22:6(4Z,7Z,10Z,13Z,16Z,19Z)); PGP(18:1(9Z)/22:6(4Z,7Z,10Z,13Z,16Z,19Z)); Phosphate; Pyrophosphate; Water

References:
PMID 16678169, PMID 21173190, PMID 22409430, PMID 18238778, PMID 16460752, PMID 24549054, PMID 7772607, PMID 14702039, PMID 17974005